model_modified (SysBioChalmers/EnzymeConstrained_humanModels), a genome-scale metabolic model of Homo sapiens: subsystems with one or two reactions

- CO2 + H2O <=> carbonate in the extracellular. HMR_5407 (EC 4.2.1.1), encoded by CA12 or CA2 or CA9 or CA14 or CA6 or CA1 or NAE1 or CA3 or CA4 or CA7 or CA5B or CA5A or CA8 or CA13.
Subsystem: Nitrogen metabolism

- H+ + heptadecanoyl-CoA + NADPH + O2 => (10Z)-heptadecenoyl-CoA + 2 H2O + NADP+ in the cytosol. Stearoyl Coenzyme A 9-Desaturase (EC 1.14.19.1), encoded by SCD or SCD5.
- H+ + heptadecanoyl-CoA + NADPH + O2 => 9-heptadecenoyl-CoA + 2 H2O + NADP+ in the cytosol. Stearoyl Coenzyme A 9-Desaturase (EC 1.14.19.1), encoded by SCD or SCD5.
Subsystem: Fatty acid desaturation (odd-chain)

- L-serine [Golgi apparatus] <=> L-serine [lysosome]. HMR 7432, no gene assigned.
Subsystem: Transport, Golgi to lysosome

- NADP+ [cytosol] + NADPH [nucleus] <=> NADP+ [nucleus] + NADPH [cytosol]. HMR_9725, no gene assigned.
Subsystem: Artificial reactions

- 1,3-diaminopropane + H2O + O2 => 3-amino-propanal + H2O2 + NH4+ in the cytosol. 1, 3-Diaminopropane:Oxygen Oxidoreductase (Deaminating) (EC 1.4.3.6), encoded by AOC1 or AOC3 or AOC2. PMID 15035803, 8920635, 9653080.
Subsystem: Beta-Alanine metabolism

- SAICAR => AICAR + fumarate in the cytosol. Adenylosuccinate Lyase (EC 4.3.2.2), encoded by ADSL. PMID 1302001, 2004782.
Subsystem: Purine synthesis

- FADH2 [mitochondria] + palmitoleoyl-CoA [cytosol] => FAD [mitochondria] + R Group 1 Coenzyme A [cytosol]. R Group Artificial Flux (C16:1), no gene assigned.
- 2 FADH2 [mitochondria] + gamma-linolenoyl-CoA [cytosol] + H+ [mitochondria] + NADPH [mitochondria] => 2 FAD [mitochondria] + NADP+ [mitochondria] + 1.125 R Group 2 Coenzyme A [cytosol]. R Group Artificial Flux, no gene assigned.
Subsystem: R group synthesis

- cocaine + H2O => benzoate + ecgonine-methyl ester + H+ in the endoplasmic reticulum. Carboxylesterase (Cocaine), Endoplasmatic Reticulum (EC 3.1.1.1), encoded by CES2. PMID 9169443.
Subsystem: Alkaloid synthesis

- 1,3-bisphospho-D-glycerate <=> 2,3-bisphospho-D-glycerate + H+ in the cytosol. Diphosphoglyceromutase (EC 5.4.2.1), encoded by PGAM1 or BPGM. PMID 15949708, 17052986.
- FAD [mitochondria] + sn-glycerol-3-phosphate [cytosol] => DHAP [cytosol] + FADH2 [mitochondria]. Glycerol-3-Phosphate Dehydrogenase (FAD), Mitochondrial (EC 1.1.99.5), encoded by GPD2. PMID 11385633, 8549872.
Subsystem: Glycolysis/gluconeogenesis

- NADPH + O2 + palmitate => 16-hydroxyhexadecanoic acid + H2O + NADP+ in the cytosol. Fatty Acid Omega-Hydroxylase (EC 6.2.1.2), encoded by CYP4A11. PMID 11996015, 7679927, 8274222.
Subsystem: Cytochrome metabolism

- 3 O2 + 2 protoporphyrinogen IX => 6 H2O + 2 protoporphyrin in the mitochondria. Protoporphyrinogen Oxidase, Mitochondrial (EC 1.3.3.4), encoded by PPOX. PMID 8771201.
- Fe2+ + protoporphyrin => 2 H+ + heme in the mitochondria. Ferrochelatase, Mitochondrial (EC 4.99.1.1), encoded by FECH. PMID 7983009.
Subsystem: Heme synthesis

- 5 H+ + heme + 3 NADPH + 3 O2 => biliverdin + CO + Fe2+ + 3 H2O + 3 NADP+ in the cytosol. Heme Oxygenase 1 (EC 1.14.99.3), encoded by HMOX1 or HMOX2. PMID 16356137.
- bilirubin-monoglucuronoside + UDP-glucuronate => bilirubin-bisglucuronoside + UDP in the endoplasmic reticulum. Bilirubin Di-Glucuronide Production, encoded by ENSG00000242366. PMID 6806320, 19880533.
Subsystem: Heme degradation

- 3 H+ + 2 hydroxypyruvate + NADH => NAD+ + 2 (S)-Glycerate in the cytosol. Hydroxypyruvate Reductase (NADH) (EC 1.1.1.27), encoded by LDHB or LDHA or LDHC or LDHAL6A or LDHD or LDHAL6B. PMID 14635115, 5635456.
- ATP + D-xylulose => ADP + D-xylulose-1-phosphate + H+ in the cytosol. Ketohexokinase (D-Xylulose) (EC 2.7.1.3), encoded by KHK. PMID 2996495, 6284103, 6298387.
Subsystem: Glyoxylate and dicarboxylate metabolism

- ATP + H+ + nicotinamide D-ribonucleotide <=> NAD+ + PPi in the cytosol. Nicotinamide-Nucleotide Adenylyltransferase (EC 2.7.4.6), encoded by NMNAT2 or NMNAT3.
Subsystem: NAD metabolism

- AKG + phenylalanine <=> glutamate + phenylpyruvate in the mitochondria. Phenylalanine Transaminase, Mitochondrial (EC 2.6.1.58), encoded by GOT2 or TAT.
- glycine + phenylacetyl-CoA <=> CoA + H+ + Phenylacetylglycine in the mitochondria. Glycine-N-Acetyltransferase, encoded by GLYAT. PMID 18854818, 21591676.
Subsystem: Phenylalanine metabolism

- H2O + ITP <=> H+ + IDP + Pi in the extracellular. ITP Diphosphohydrolase (EC 3.6.1.5), encoded by ENTPD1 or ENTPD3 or ENTPD8. PMID 15652174, 16752921, 17095758.
Subsystem: Purine catabolism

- succinate + ubiquinone => fumarate + ubiquinol in the mitochondria. Succinate:Ubiquinone Oxidoreductase (EC 1.3.5.1), encoded by SDHA or SDHB or SDHC or SDHD. PMID 2843227.
- citrate => acetate + OAA in the cytosol. Citrate Lyase (EC 4.1.3.6), encoded by CLYBL. PMID 11741334.
Subsystem: Citric acid cycle

- 4-aminobutanal + H2O + NAD+ <=> 4-aminobutyrate + 2 H+ + NADH in the mitochondria. 4-Aminobutanal:NAD+ 1-Oxidoreductase (EC 1.2.1.3), encoded by ALDH3A2 or ALDH2 or ALDH1B1 or ALDH9A1 or ALDH7A1. PMID 2925663, 8155713, 8269919, 8786138, 9417993.
Subsystem: Glutamate metabolism

- 5-alpha-dihydrotestosterone + H+ + sulfate <=> 5alpha-dihydrotestosterone-sulfate + H2O in the cytosol. Steryl-Sulfatase (EC 3.1.6.2), encoded by STS. PMID 11886493.
- androsterone + H+ + sulfate <=> androsterone sulfate + H2O in the cytosol. Steryl-Sulfatase (EC 3.1.6.2), encoded by STS. PMID 2969800.
Subsystem: Androgen and estrogen synthesis and metabolism

- H+ + NADPH + desmosterol => cholesterol + NADP+ in the endoplasmic reticulum. Desmosterol Reductase, encoded by DHCR24. PMID 17015489, 18216769, 6833883, 11229876.
Subsystem: Squalene and cholesterol synthesis

- FAD + H2O => AMP + 2 H+ + FMN in the extracellular. FAD Diphosphatase (EC 3.6.1.18, 3.6.1.9), encoded by ENPP1.
- 4 Fe2+ + 4 H+ + O2 => 4 Fe3+ + 2 H2O in the cytosol. Ferroxidase (EC 1.16.3.1), encoded by HEPH.
Subsystem: Vitamin B2 metabolism

- 2 H2O + Prolyl-Tryptophanyl-Threonine <=> proline + threonine + tryptophan in the cytosol. Metabolism (Formation/Degradation) of ProTrpThr, no gene assigned.
- 2 H2O + Tyrosyl-Valyl-Methionine <=> methionine + tyrosine + valine in the cytosol. Metabolism (Formation/Degradation) of TyrValMet, no gene assigned.
Subsystem: Peptide metabolism

- ATP + cysteine + D-4-phosphopantothenate => (R)-4-phosphopantothenoyl-cysteine + AMP + H+ + PPi in the cytosol. Phosphopantothenate-Cysteine Ligase (EC 3.1.3.4), encoded by PPCS.
Subsystem: CoA synthesis

- UDP-N-acetylglucosamine <=> UDP-N-acetyl-D-galactosamine in the cytosol. UDP-N-Acetylglucosamine 4-Epimerase (EC 5.1.3.7), encoded by GALE.
Subsystem: Aminosugar metabolism